# Biosynthesis of nucleotide sugars - Rhodococcus sp. M8-35
KEGG pathway rhmz01250
Organism: Rhodococcus sp. M8-35 (Prokaryotes > Bacteria > Actinomycetota > Rhodococcus)
The steps and any description are KEGG's general ones. This genome's genes are matched to them by orthology.
Only part of this genome's gene assignments is listed here.
Class: Pathway map

UDP-MurNAc biosynthesis, Fru-6P => UDP-MurNAc (module M00995, complete in this genome)
1) D-Fructose 6-phosphate => D-Glucosamine 6-phosphate. L-Glutamine + D-Fructose 6-phosphate <=> L-Glutamate + D-Glucosamine 6-phosphate (R00768, EC 2.6.1.16). Catalysed by glutamine---fructose-6-phosphate transaminase (isomerizing): glmS (QWU03_08390).
2) D-Glucosamine 6-phosphate => alpha-D-Glucosamine 1-phosphate. Reaction R02060.
3) alpha-D-Glucosamine 1-phosphate => N-Acetyl-alpha-D-glucosamine 1-phosphate. Acetyl-CoA + alpha-D-Glucosamine 1-phosphate <=> CoA + N-Acetyl-alpha-D-glucosamine 1-phosphate (R05332, EC 2.3.1.157). Catalysed by bifunctional UDP-N-acetylglucosamine pyrophosphorylase / glucosamine-1-phosphate N-acetyltransferase: glmU (QWU03_25585).
4) N-Acetyl-alpha-D-glucosamine 1-phosphate => UDP-N-acetyl-alpha-D-glucosamine. UTP + N-Acetyl-alpha-D-glucosamine 1-phosphate <=> Diphosphate + UDP-N-acetyl-alpha-D-glucosamine (R00416, EC 2.7.7.23). Catalysed by bifunctional UDP-N-acetylglucosamine pyrophosphorylase / glucosamine-1-phosphate N-acetyltransferase: glmU.
5) UDP-N-acetyl-alpha-D-glucosamine => UDP-N-acetyl-3-(1-carboxyvinyl)-D-glucosamine. Phosphoenolpyruvate + UDP-N-acetyl-alpha-D-glucosamine <=> UDP-N-acetyl-3-(1-carboxyvinyl)-D-glucosamine + Orthophosphate (R00660, EC 2.5.1.7). Catalysed by UDP-N-acetylglucosamine 1-carboxyvinyltransferase: murA (QWU03_28815).
6) UDP-N-acetyl-3-(1-carboxyvinyl)-D-glucosamine => UDP-N-acetylmuramate. Reaction R03191 or R03192.

Further reactions
- dTDP-glucose => dTDP-4-oxo-6-deoxy-D-glucose. dTDP-glucose <=> dTDP-4-oxo-6-deoxy-D-glucose + H2O (R06513, EC 4.2.1.46). Catalysed by dTDP-glucose 4,6-dehydratase: rfbB (QWU03_19580).
- alpha-D-Glucose 6-phosphate => D-Glucose 1-phosphate. D-Glucose 1-phosphate <=> alpha-D-Glucose 6-phosphate (R00959, EC 5.4.2.2). Catalysed by phosphoglucomutase: pgm (QWU03_07160).
- D-Glucose 1-phosphate => ADP-glucose. ATP + D-Glucose 1-phosphate <=> Diphosphate + ADP-glucose (R00948, EC 2.7.7.27). Catalysed by glucose-1-phosphate adenylyltransferase: glgC (QWU03_27005).

Modules complete in this genome
- UDP-GlcNAc biosynthesis, prokaryotes, Fru-6P => UDP-GlcNAc (M00909)
- UDP-MurNAc biosynthesis, Fru-6P => UDP-MurNAc (M00995)
